KBase model GCF_001583415.1: Nicotinate and nicotinamide metabolism
Organism: Mycolicibacterium phlei
12 reactions and 14 genes.
The model file names no subsystems; reactions are grouped by the subsystem or pathway that their identifiers have in BiGG, VMH, KEGG or MetaCyc, so a group may be only a fragment of its pathway.

1. N-Ribosylnicotinamide:orthophosphate ribosyltransferase, EC 2.4.2.1
   Phosphate + N-Ribosylnicotinamide ⇌ H+ + Nicotinamide + Ribose 1-phosphate  (cytosol)
   Genes: MPHLCCUG_RS07440
   KEGG R02294

2. Nicotinamide amidohydrolase, EC 3.5.1.19, 3.5.1.4
   H2O + Nicotinamide → NH3 + Niacin  (cytosol)
   Genes: MPHLCCUG_RS24235 and MPHLCCUG_RS17560
   KEGG R01268

3. Nicotinate D-ribonucleoside:orthophosphate ribosyltransferase, EC 2.4.2.1
   Phosphate + Nicotinate D-ribonucleoside ⇌ H+ + Niacin + Ribose 1-phosphate  (cytosol)
   Genes: MPHLCCUG_RS07440
   KEGG R02295

4. Nicotinate D-ribonucleotide:diphosphate phosphoribosyltransferase, EC 2.4.2.11
   PPi + Nicotinate ribonucleotide ⇌ PRPP + Niacin  (cytosol)
   Genes: MPHLCCUG_RS19025
   KEGG R01724

5. Nicotinate-nucleotide:pyrophosphate phosphoribosyltransferase (carboxylating), EC 2.4.2.19
   H+ + PRPP + Quinolinate → CO2 + PPi + Nicotinate ribonucleotide  (cytosol)
   Genes: MPHLCCUG_RS13785
   KEGG R03348

6. ATP:nicotinamide-nucleotide adenylyltransferase, EC 2.7.7.1, 2.7.7.18
   ATP + Nicotinate ribonucleotide ⇌ PPi + Deamido-NAD  (cytosol)
   Genes: MPHLCCUG_RS17455
   KEGG R03005

7. Deamido-NAD+:L-glutamine amido-ligase (AMP-forming), EC 6.3.5.1
   H2O + ATP + L-Glutamine + Deamido-NAD → NAD + PPi + AMP + L-Glutamate + 2 H+  (cytosol)
   Genes: MPHLCCUG_RS17555
   KEGG R00257

8. deamido-NAD+:ammonia ligase (AMP-forming), EC 6.3.1.5, 6.3.5.1
   ATP + NH3 + Deamido-NAD → NAD + PPi + AMP + 2 H+  (cytosol)
   Genes: MPHLCCUG_RS17555
   KEGG R00189

9. NADPH:NAD+ oxidoreductase (B-specific), EC 1.6.1.1, 1.6.1.2, 1.6.1.3
   NAD + NADPH ⇌ NADH + NADP  (cytosol)
   Genes: MPHLCCUG_RS15290 or (MPHLCCUG_RS00390 and MPHLCCUG_RS00395) or MPHLCCUG_RS00400
   KEGG R00112

10. ATP:NAD+ 2'-phosphotransferase, EC 2.7.1.23
   ATP + NAD ⇌ NADP + ADP + H+  (cytosol)
   Genes: MPHLCCUG_RS11135
   KEGG R00104

11. L-aspartate:oxygen oxidoreductase, EC 1.4.3.16
   O2 + L-Aspartate → H2O2 + H+ + Iminoaspartate  (cytosol)
   Genes: MPHLCCUG_RS13790
   KEGG R00481

12. glycerone phosphate:iminosuccinate alkyltransferase (cyclizing), EC 2.5.1.72
   Glycerone-phosphate + Iminoaspartate → 2 H2O + Phosphate + Quinolinate  (cytosol)
   Genes: MPHLCCUG_RS13795
   KEGG R04292